Reactions with no subsystem in an organism or community that the file does not name (part 1 of 3)
Subsystem of GCA_001077535.2 (dienerlab/2026_strain_course), a genome-scale metabolic model of an organism or community that the file does not name. It holds 410 reactions and 118 genes.

reaction | equation | compartment | EC | gene rule | PMID
rxn02005_c0: trehalose transport via PEP:Pyr PTS | Phosphoenolpyruvate [cytosol] + TRHL [extracellular space] → Pyruvate [cytosol] + Trehalose 6-phosphate [cytosol] | several | - | CP011968_1_525 | -
rxn03924_c0: taurine:pyruvate aminotransferase | Pyruvate + Taurine ⇌ L-Alanine + Sulfoacetaldehyde | cytosol | 2.6.1.77 | - | -
rxn05215_c0: Alanine-Sodium symporter | Na+ [extracellular space] + L-Alanine [extracellular space] ⇌ L-Alanine [cytosol] + Na+ [cytosol] | several | - | CP011968_1_1640 or CP011968_1_2225 or CP011968_1_2377 or CP011968_1_2814 | -
rxn05496_c0: L-alanine transport in via proton symport | H+ [extracellular space] + L-Alanine [extracellular space] ⇌ H+ [cytosol] + L-Alanine [cytosol] | several | - | CP011968_1_1640 or CP011968_1_2225 or CP011968_1_2377 or CP011968_1_2814 | -
bio1: Bacterial Gram-positive biomass reaction | 36.5027 H2O + 0.00443444 TPP + 0.00443444 Riboflavin + 41.3099 ATP + 0.00443444 NAD + 0.00443444 GSH + 0.00443444 NADP + 0.302882 L-Glutamate + 0.302882 L-Glutamine + 0.0434227 UTP + 0.00443444 FAD + 0.131708 L-Methionine + 0.00443444 S-Adenosyl-L-methionine + 0.00443444 CoA + 0.25153 L-Serine + 0.065235 GTP + 0.172124 L-Aspartate + 0.310489 L-Alanine + 0.475006 Glycine + 0.37563 L-Lysine + 0.172124 L-Asparagine + 0.00729445 Sulfate + 0.224427 L-Arginine + 0.0401912 CTP + 0.063239 L-Tryptophan + 0.204457 L-Phenylalanine + 0.128855 L-Tyrosine + 0.216819 L-Threonine + 0.0660919 L-Cysteine + 0.00443444 Tetrahydrofolate + 0.00443444 10-Formyltetrahydrofolate + 0.00443444 5-Methyltetrahydrofolate + 0.403208 L-Leucine + 0.0142772 dATP + 0.00443444 Putrescine + 0.0950963 L-Histidine + 0.357086 L-Valine + 0.186864 L-Proline + 0.0277901 dCTP + 0.0277901 dGTP + 0.00443444 Spermidine + 0.0142772 TTP + 0.313818 L-Isoleucine + 0.00443444 Calomide + 0.00189232 Bactoprenyl diphosphate + 0.00729445 Co2+ + 0.00443444 Heme + 0.00729445 Mn2+ + 0.00729445 Zn2+ + 0.00729445 fe3 + 0.00443444 ACP + 0.00729445 Ca2+ + 0.00729445 Cu2+ + 0.00729445 Fe2+ + 0.00729445 K+ + 0.00729445 Cl- + 0.00443444 Menaquinone 8 + 0.00729445 Mg + 0.00443444 Pyridoxal phosphate + 0.00443444 2-Demethylmenaquinone 8 + 0.00443444 Siroheme + 0.00868943 Phosphatidylglycerol dioctadecanoyl + 0.00868943 Stearoylcardiolipin (B. subtilis) + 0.00868943 Diisoheptadecanoylphosphatidylglycerol + 0.00868943 Isoheptadecanoylcardiolipin (B. subtilis) + 0.00868943 Dianteisoheptadecanoylphosphatidylglycerol + 0.00868943 Anteisoheptadecanoylcardiolipin (B. subtilis) + 0.00868943 phosphatidylethanolamine dioctadecanoyl + 0.00868943 Dianteisoheptadecanoylphosphatidylethanolamine + 0.00868943 Diisoheptadecanoylphosphatidylethanolamine + 0.00189232 tcam + 0.00189232 Peptidoglycan polymer (n subunits) + 0.00189232 glycerol teichoic acid (n=45), linked, unsubstituted + 0.00189232 glycerol teichoic acid (n=45), linked, D-ala substituted + 0.00189232 glycerol teichoic acid (n=45), linked, glucose substituted + 0.00189232 Stearoyllipoteichoic acid (n=24), linked, unsubstituted + 0.00189232 Isoheptadecanoyllipoteichoic acid (n=24), linked, unsubstituted + 0.00189232 Anteisoheptadecanoyllipoteichoic acid (n=24), linked, unsubstituted + 0.00189232 Stearoyllipoteichoic acid (n=24), linked, glucose substituted + 0.00189232 Isoheptadecanoyllipoteichoic acid (n=24), linked, glucose substituted + 0.00189232 Anteisoheptadecanoyllipoteichoic acid (n=24), linked, glucose substituted + 0.00189232 Stearoyllipoteichoic acid (n=24), linked, N-acetyl-D-glucosamine + 0.00189232 Isoheptadecanoyllipoteichoic acid (n=24), linked, N-acetyl-D-glucosamine + 0.00189232 Anteisoheptadecanoyllipoteichoic acid (n=24), linked, N-acetyl-D-glucosamine + 0.00189232 Stearoyllipoteichoic acid (n=24), linked, D-alanine substituted + 0.00189232 Isoheptadecanoyllipoteichoic acid (n=24), linked, D-alanine substituted + 0.00189232 Anteisoheptadecanoyllipoteichoic acid (n=24), linked, D-alanine substituted → 0.285899 PPi + 41.2497 Phosphate + 41.257 H+ + 41.257 ADP + 0.00443444 Dimethylbenzimidazole + 0.00443444 apo-ACP + 0.00443444 Cobinamide + 0.00756929 Peptidoglycan polymer (n-1 subunits) + Biomass | cytosol | - | - | -
rxn05029_c0: ATP:cobinamide Cobeta-adenosyltransferase | ATP + Cobinamide ⇌ Triphosphate + Adenosyl cobinamide | cytosol | 2.5.1.17 | - | -
rxn03535_c0: ATP:cob(I)yrinic acid-a,c-diamide Cobeta-adenosyltransferase | ATP + Cob(I)yrinate diamide ⇌ Triphosphate + Adenosyl cobyrinate diamide | cytosol | 2.5.1.17 | - | -
rxn03536_c0: Adenosyl cobinamide kinase | ATP + Adenosyl cobinamide → H+ + ADP + Adenosyl cobinamide phosphate | cytosol | 2.7.1.156 | - | -
rxn03537_c0: Adenosyl cobinamide phosphate guanyltransferase | GTP + Adenosyl cobinamide phosphate ⇌ PPi + Adenosylcobinamide-GDP | cytosol | 2.7.7.62 | - | -
rxn06023_c0: CoA:apo-[acyl-carrier-protein] pantetheinephosphotransferase | CoA + apo-ACP ⇌ H+ + Adenosine 3-5-bisphosphate + ACP | cytosol | 2.7.8.7 | - | -
rxn00137_c0: Adenosine 3',5'-bisphosphate 3'-phosphohydrolase | H2O + Adenosine 3-5-bisphosphate → Phosphate + AMP | cytosol | 3.1.3.7 | - | -
rxn08547_c0: glycerol-3-phosphate acyltransferase (C14:0) | Glycerol-3-phosphate + Myristoyl-ACP ⇌ ACP + 1-tetradecanoyl-sn-glycerol 3-phosphate | cytosol | 2.3.1.15 | - | -
rxn10194_c0: Teichoic acid (unsubstituted) export | Peptidoglycan polymer (n-1 subunits) + Prenol-45n teichoic acid ⇌ H+ + Undecaprenylphosphate + glycerol teichoic acid (n=45), linked, unsubstituted | cytosol | 7.5.2.4 | - | -
rxn08040_c0: UDP-N-acetyl-D-glucosamine:undecaprenyl-phosphate N-acetyl-D-glucosamine phosphotransferase | UDP-N-acetylglucosamine + Undecaprenylphosphate ⇌ UMP + Undecaprenyl diphospho N-acetyl-glucosamine | cytosol | 2.7.8.33 | - | -
rxn10197_c0: TECA4S | H2O + 30 UDP-glucose + 30 UDP-N-acetyl-D-galactosamine ⇌ 30 H+ + 30 UDP + 30 UMP + tcam | cytosol | - | - | -
rxn03852_c0: UDP-N-acetyl-D-mannosamine:N-acetyl-beta-D-glucosaminyldiphosphoundecaprenol beta-1,4-N-acetylmannosaminyltransferase | UDP-N-acetyl-D-mannosamine + Undecaprenyl diphospho N-acetyl-glucosamine ⇌ UDP + N-Acetyl-beta-D-mannosaminyl-1,4-N-acetyl-D- glucosaminyldiphosphoundecaprenol | cytosol | 2.4.1.187 | - | -
rxn10192_c0: CDP-glycerol:poly(glycerophosphate) glycerophosphotransferase | 45 CDPglycerol + N-Acetyl-beta-D-mannosaminyl-1,4-N-acetyl-D- glucosaminyldiphosphoundecaprenol ⇌ 45 H+ + 45 CMP + Prenol-45n teichoic acid | cytosol | 2.7.8.12 | - | -
rxn10191_c0: D-alanine-poly(phosphoribitol) ligase | 45 ATP + 45 D-Alanine + Prenol-45n teichoic acid → 45 PPi + 90 H+ + 45 AMP + Prenol-45n teichoic acid-alanine substituted | cytosol | 6.1.1.13 | - | -
rxn10196_c0: Teichoic acid (D-alanine substituted) export | Peptidoglycan polymer (n-1 subunits) + Prenol-45n teichoic acid-alanine substituted ⇌ H+ + Undecaprenylphosphate + glycerol teichoic acid (n=45), linked, D-ala substituted | cytosol | 7.5.2.4 | - | -
rxn10195_c0: Teichoic acid (glucose substituted) export | Peptidoglycan polymer (n-1 subunits) + Prenol-45n teichoic acid-glucose substituted ⇌ H+ + Undecaprenylphosphate + glycerol teichoic acid (n=45), linked, glucose substituted | cytosol | 7.5.2.4 | - | -
rxn10193_c0: Poly(glycerol-phosphate) alpha-glucosyltransferase | 45 UDP-glucose + Prenol-45n teichoic acid ⇌ 45 UDP + Prenol-45n teichoic acid-glucose substituted | cytosol | 2.4.1.52 | - | -
rxn10199_c0: Peptidoglycan subunit synthesis | Undecaprenyl-diphospho-N-acetylmuramoyl--N-acetylglucosamine-L-ala-D-glu-meso-2-6-diaminopimeloyl-D-ala-D-ala + Peptidoglycan polymer (n-1 subunits) ⇌ Bactoprenyl diphosphate + Peptidoglycan polymer (n subunits) | cytosol | - | - | -
rxn00191_c0: L-Alanine:2-oxoglutarate aminotransferase | 2-Oxoglutarate + L-Alanine ⇌ Pyruvate + L-Glutamate | cytosol | 2.6.1.2 | - | -
rxn02230_c0: 3-mercaptopyruvate:cyanide sulfurtransferase | Mercaptopyruvate + HCN ⇌ H+ + Pyruvate + Thiocyanate | cytosol | 2.8.1.2 | - | -
rxn11731_c0: L-arginine:pyruvate aminotransferase | Pyruvate + L-Arginine ⇌ L-Alanine + 2-Oxo-5-guanidinopentanoate | cytosol | 2.6.1.84 | - | -
rxn15695_c0: 3-sulfolactate bisulfite-lyase | (S)-3-Sulfolactate ⇌ Pyruvate + Sulfite | cytosol | 4.4.1.24 | - | -
rxn05469_c0: pyruvate reversible transport via proton symport | H+ [extracellular space] + Pyruvate [extracellular space] ⇌ H+ [cytosol] + Pyruvate [cytosol] | several | - | - | -
rxn05902_c0: sulphite reductase | 6 H+ + Sulfite + 6 Reducedferredoxin → 3 H2O + H2S + 6 Oxidizedferredoxin | cytosol | 1.8.7.1 | - | -
rxn08689_c0: h2s transport (periplasm) | H+ [cytosol] + H2S [cytosol] ⇌ H+ [extracellular space] + H2S [extracellular space] | several | - | - | -
rxn05297_c0: GLUt2 | L-Glutamate [extracellular space] + H+ [extracellular space] ⇌ H+ [cytosol] + L-Glutamate [cytosol] | several | - | CP011968_1_1696 or CP011968_1_1865 or CP011968_1_2797 or CP011968_1_568 | -
rxn05298_c0: Na+/glutamate symport | L-Glutamate [extracellular space] + Na+ [extracellular space] ⇌ L-Glutamate [cytosol] + Na+ [cytosol] | several | - | CP011968_1_1696 or CP011968_1_1865 or CP011968_1_2797 or CP011968_1_568 | -
rxn07441_c0: LL-2,6-diaminoheptanedioate:2-oxoglutarate aminotransferase | 2-Oxoglutarate + LL-2,6-Diaminopimelate ⇌ H2O + H+ + L-Glutamate + tetrahydrodipicolinate | cytosol | 2.6.1.83 | - | -
rxn00187_c0: L-Glutamate:ammonia ligase (ADP-forming) | NH3 + ATP + L-Glutamate → Phosphate + H+ + ADP + L-Glutamine | cytosol | 6.3.1.2 | - | -
rxn05216_c0: Na+ Glutamine symporter | L-Glutamine [extracellular space] + Na+ [extracellular space] ⇌ L-Glutamine [cytosol] + Na+ [cytosol] | several | - | CP011968_1_1640 or CP011968_1_2225 | -
rxn09678_c0: L-glutamine reversible transport via proton symport | L-Glutamine [extracellular space] + H+ [extracellular space] ⇌ H+ [cytosol] + L-Glutamine [cytosol] | several | - | CP011968_1_1640 or CP011968_1_2225 | -
rxn13301_c0: L-glutamine transport in via proton antiport (vacuolar) | L-Glutamine [cytosol] + H+ [extracellular space] → H+ [cytosol] + L-Glutamine [extracellular space] | several | - | CP011968_1_1640 or CP011968_1_2225 | -
rxn05155_c0: ATP phosphohydrolase (polar-amino-acid-importing) | H2O [cytosol] + ATP [cytosol] + L-Glutamine [extracellular space] → Phosphate [cytosol] + H+ [cytosol] + ADP [cytosol] + L-Glutamine [cytosol] | several | 3.6.3.21, 7.4.2.1 | CP011968_1_2117 or CP011968_1_800 | -
rxn00317_c0: L-Lysine:2-oxoglutarate 6-aminotransferase | 2-Oxoglutarate + L-Lysine ⇌ L-Glutamate + 2-Aminoadipate 6-semialdehyde | cytosol | 2.6.1.36 | - | -
rxn02227_c0: L-2-Aminoadipate-6-semialdehyde:NADP+ 6-oxidoreductase | H2O + NADP + 2-Aminoadipate 6-semialdehyde ⇌ 2 H+ + NADPH + L-2-Aminoadipate | cytosol | 1.2.1.31 | - | -
rxn01664_c0: (S)-2-Amino-6-oxohexanoate hydro-lyase (spontaneous) | 2-Aminoadipate 6-semialdehyde → H2O + H+ + delta1-Piperideine-6-L-carboxylate | cytosol | 1.4.1.18 | - | -
rxn05146_c0: ATP phosphohydrolase (polar-amino-acid-importing) | H2O [cytosol] + ATP [cytosol] + L-Glutamate [extracellular space] → Phosphate [cytosol] + H+ [cytosol] + ADP [cytosol] + L-Glutamate [cytosol] | several | 3.6.3.21 | CP011968_1_1728 or CP011968_1_2117 or CP011968_1_800 | -
rxn05147_c0: D-Glucose-ABC transport | H2O [cytosol] + ATP [cytosol] + D-Glucose [extracellular space] → Phosphate [cytosol] + H+ [cytosol] + D-Glucose [cytosol] + ADP [cytosol] | several | 7.5.2.- | CP011968_1_1526 or CP011968_1_2414 or CP011968_1_2852 or CP011968_1_3454 or CP011968_1_413 | -
rxn04945_c0: D-glucose:NADP+ 1-oxidoreductase | D-Glucose + NADP → H+ + NADPH + Gluconolactone | cytosol | 1.1.1.119, 1.1.1.360 | - | -
rxn12197_c0: gluconolactonase | H2O [cytosol] + Gluconolactone [cytosol] → GLCN [cytosol] + H+ [extracellular space] | several | 3.1.1.17 | - | -
rxn05571_c0: D-gluconate transport via proton symport, reversible | H+ [extracellular space] + GLCN [extracellular space] ⇌ H+ [cytosol] + GLCN [cytosol] | several | - | CP011968_1_2774 | -
rxn01276_c0: D-Gluconate:NAD+ 5-oxidoreductase | NAD + GLCN ⇌ H+ + NADH + 5-Dehydrogluconate | cytosol | 1.1.1.69 | - | -
rxn03953_c0: L-Idonate:NAD oxidoreductase | NAD + L-Idonate ⇌ H+ + NADH + 5-Dehydrogluconate | cytosol | 1.1.1.264 | - | -
rxn03954_c0: L-Idonate:NADP oxidoreductase | NADP + L-Idonate ⇌ H+ + NADPH + 5-Dehydrogluconate | cytosol | 1.1.1.264 | - | -
rxn08126_c0: Amylomaltase (maltotriose) | Maltose + Amylotriose ⇌ D-Glucose + Maltotetraose | cytosol | 2.4.1.25 | - | -
rxn08127_c0: Amylomaltase (maltotetraose) | Maltose + Maltotetraose ⇌ D-Glucose + Maltopentaose | cytosol | 2.4.1.25 | - | -
rxn08128_c0: Amylomaltase (maltopentaose) | Maltose + Maltopentaose ⇌ D-Glucose + Maltohexaose | cytosol | 2.4.1.25 | - | -
rxn08129_c0: Amylomaltase (maltohexaose) | Maltose + Maltohexaose ⇌ D-Glucose + Maltoheptaose | cytosol | 2.4.1.25 | - | -
rxn05149_c0: ABC-type manganese permease complex | H2O [cytosol] + ATP [cytosol] + Mn2+ [extracellular space] → Phosphate [cytosol] + H+ [cytosol] + ADP [cytosol] + Mn2+ [cytosol] | several | 3.6.3.35, 3.A.1.15.-, 7.2.2.c | CP011968_1_1580 or CP011968_1_1808 or CP011968_1_2460 or CP011968_1_2795 or CP011968_1_3291 or CP011968_1_3295 | -
rxn05152_c0: ATP phosphohydrolase (polar-amino-acid-importing) | H2O [cytosol] + ATP [cytosol] + L-Aspartate [extracellular space] → Phosphate [cytosol] + H+ [cytosol] + ADP [cytosol] + L-Aspartate [cytosol] | several | 3.6.3.21 | CP011968_1_1728 or CP011968_1_2117 or CP011968_1_800 | -
rxn05217_c0: Aspartate-H+ symport | L-Aspartate [extracellular space] + H+ [extracellular space] ⇌ H+ [cytosol] + L-Aspartate [cytosol] | several | - | - | -
rxn05153_c0: sulfate-transporting ATPase | H2O [cytosol] + ATP [cytosol] + Sulfate [extracellular space] → Phosphate [cytosol] + H+ [cytosol] + ADP [cytosol] + Sulfate [cytosol] | several | 3.6.3.25 | - | -
rxn05158_c0: ATP phosphohydrolase (glycerol-3-phosphate-importing) | H2O [cytosol] + ATP [cytosol] + Glycerol-3-phosphate [extracellular space] → Phosphate [cytosol] + H+ [cytosol] + ADP [cytosol] + Glycerol-3-phosphate [cytosol] | several | 3.6.3.20, 7.6.2.j | CP011968_1_2414 or CP011968_1_2852 or CP011968_1_3335 or CP011968_1_3454 or CP011968_1_993 | -
rxn00621_c0: CTP:sn-glycerol-3-phosphate cytidylyltransferase | CTP + Glycerol-3-phosphate ⇌ PPi + CDPglycerol | cytosol | 2.7.7.39 | - | -
rxn10291_c0: stearoyl-lipoteichoic acid synthesis (n=24), linked, unsubstituted | 24 CDPglycerol + Diglucosyl-1,2 distearoylglycerol ⇌ 24 H+ + 24 CMP + Stearoyllipoteichoic acid (n=24), linked, unsubstituted | cytosol | 2.7.8.12 | - | -
rxn10300_c0: stearoyl-lipoteichoic acid synthesis (n=24), linked, glucose substituted | 24 UDP-glucose + Stearoyllipoteichoic acid (n=24), linked, unsubstituted ⇌ 24 UDP + Stearoyllipoteichoic acid (n=24), linked, glucose substituted | cytosol | 2.4.1.52 | - | -
rxn10309_c0: stearoyl-lipoteichoic acid synthesis (n=24), linked, N-acetylglucosamine substituted | 24 UDP-N-acetylglucosamine + Stearoyllipoteichoic acid (n=24), linked, unsubstituted ⇌ 24 UDP + Stearoyllipoteichoic acid (n=24), linked, N-acetyl-D-glucosamine | cytosol | 2.7.8.- | - | -
rxn10318_c0: stearoyl-lipoteichoic acid synthesis (n=24), unlinked, D-alanine substituted | 24 ATP + 24 D-Alanine + Stearoyllipoteichoic acid (n=24), linked, unsubstituted → 24 PPi + 48 H+ + 24 AMP + Stearoyllipoteichoic acid (n=24), linked, D-alanine substituted | cytosol | - | - | -
rxn10292_c0: isoheptadecanoyl-lipoteichoic acid synthesis (n=24), linked, unsubstituted | 24 CDPglycerol + Diglucosyl-1,2 diisoheptadecanoylglycerol ⇌ 24 H+ + 24 CMP + Isoheptadecanoyllipoteichoic acid (n=24), linked, unsubstituted | cytosol | 2.7.8.12 | - | -
rxn10301_c0: isoheptadecanoyl-lipoteichoic acid synthesis (n=24), linked, glucose substituted | 24 UDP-glucose + Isoheptadecanoyllipoteichoic acid (n=24), linked, unsubstituted ⇌ 24 UDP + Isoheptadecanoyllipoteichoic acid (n=24), linked, glucose substituted | cytosol | 2.4.1.52 | - | -
rxn10310_c0: isoheptadecanoyl-lipoteichoic acid synthesis (n=24), linked, N-acetylglucosamine substituted | 24 UDP-N-acetylglucosamine + Isoheptadecanoyllipoteichoic acid (n=24), linked, unsubstituted ⇌ 24 UDP + Isoheptadecanoyllipoteichoic acid (n=24), linked, N-acetyl-D-glucosamine | cytosol | 2.7.8.- | - | -
rxn10319_c0: isoheptadecanoyl-lipoteichoic acid synthesis (n=24), unlinked, D-alanine substituted | 24 ATP + 24 D-Alanine + Isoheptadecanoyllipoteichoic acid (n=24), linked, unsubstituted → 24 PPi + 48 H+ + 24 AMP + Isoheptadecanoyllipoteichoic acid (n=24), linked, D-alanine substituted | cytosol | - | - | -
rxn10293_c0: anteisoheptadecanoyl-lipoteichoic acid synthesis (n=24), linked, unsubstituted | 24 CDPglycerol + Diglucosyl-1,2 dianteisoheptadecanoylglycerol ⇌ 24 H+ + 24 CMP + Anteisoheptadecanoyllipoteichoic acid (n=24), linked, unsubstituted | cytosol | 2.7.8.12 | - | -
rxn10302_c0: anteisoheptadecanoyl-lipoteichoic acid synthesis (n=24), linked, glucose substituted | 24 UDP-glucose + Anteisoheptadecanoyllipoteichoic acid (n=24), linked, unsubstituted ⇌ 24 UDP + Anteisoheptadecanoyllipoteichoic acid (n=24), linked, glucose substituted | cytosol | 2.4.1.52 | - | -
rxn10311_c0: anteisoheptadecanoyl-lipoteichoic acid synthesis (n=24), linked, N-acetylglucosamine substituted | 24 UDP-N-acetylglucosamine + Anteisoheptadecanoyllipoteichoic acid (n=24), linked, unsubstituted ⇌ 24 UDP + Anteisoheptadecanoyllipoteichoic acid (n=24), linked, N-acetyl-D-glucosamine | cytosol | 2.7.8.- | - | -
rxn10320_c0: anteisoheptadecanoyl-lipoteichoic acid synthesis (n=24), unlinked, D-alanine substituted | 24 ATP + 24 D-Alanine + Anteisoheptadecanoyllipoteichoic acid (n=24), linked, unsubstituted → 24 PPi + 48 H+ + 24 AMP + Anteisoheptadecanoyllipoteichoic acid (n=24), linked, D-alanine substituted | cytosol | - | - | -
rxn09113_c0: Phosphatidylglycerol synthase (n-C18:0) | Glycerol-3-phosphate + CDP-1,2-dioctadecanoylglycerol → CMP + Phosphatidylglycerophosphate dioctadecanoyl | cytosol | 2.7.8.5 | - | -
rxn09106_c0: phosphatidylglycerol phosphate phosphatase (n-C18:0) | H2O + Phosphatidylglycerophosphate dioctadecanoyl → Phosphate + H+ + Phosphatidylglycerol dioctadecanoyl | cytosol | 3.1.3.27 | - | -
rxn10336_c0: stearoyl-cardiolipin synthase | 2 Phosphatidylglycerol dioctadecanoyl ⇌ Glycerol + Stearoylcardiolipin (B. subtilis) | cytosol | - | - | -
rxn00983_c0: 1-acylglycerol acylhydrolase | H2O + Glyceride ⇌ H+ + Glycerol + Carboxylic acid | cytosol | 3.1.1.23, 3.1.1.79 | - | -
rxn15536_c0: Diacylglycerol acylhydrolase | H2O + 1,2-Diacyl-sn-glycerol ⇌ H+ + Glyceride + Carboxylic acid | cytosol | 3.1.1.23, 3.1.1.79 | - | -
rxn07267_c0: cardiolipin synthase | 2 Phosphatidylglycerol ⇌ Glycerol + Cardiolipin | cytosol | 2.7.8.41 | - | -
rxn10337_c0: isoheptadecanoyl-cardiolipin synthase | 2 Diisoheptadecanoylphosphatidylglycerol ⇌ Glycerol + Isoheptadecanoylcardiolipin (B. subtilis) | cytosol | - | - | -
rxn10338_c0: anteisoheptadecanoyl-cardiolipin synthase | 2 Dianteisoheptadecanoylphosphatidylglycerol ⇌ Glycerol + Anteisoheptadecanoylcardiolipin (B. subtilis) | cytosol | - | - | -
rxn10205_c0: isoheptadecanoyl-glycerol-3-phosphate O-acyltransferase | Glycerol-3-phosphate + fa11coa → CoA + 1-isoheptadecanoyl-sn-glycerol 3-phosphate | cytosol | 2.3.1.15 | - | -
rxn10214_c0: isoheptadecanoyl-1-acylglycerol-3-phosphate O-acyltransferase | fa11coa + 1-isoheptadecanoyl-sn-glycerol 3-phosphate → H+ + CoA + 1,2-diisoheptadecanoyl-sn-glycerol 3-phosphate | cytosol | 2.3.1.51 | - | -
rxn10220_c0: isoheptadecanoyl-phosphatidate cytidylyltransferase | CTP + 1,2-diisoheptadecanoyl-sn-glycerol 3-phosphate ⇌ PPi + H+ + CDP-1,2-diisoheptadecanoylglycerol | cytosol | 2.7.7.41 | - | -
rxn10226_c0: isoheptadecanoyl-CDPdiacylglycerol-serine O-phosphatidyltransferase | L-Serine + CDP-1,2-diisoheptadecanoylglycerol → 2 H+ + CMP + Diisoheptadecanoylphosphatidylserine | cytosol | 2.7.8.8 | - | -
rxn10232_c0: isoheptadecanoyl-phosphatidylserine decarboxylase | 2 H+ + Diisoheptadecanoylphosphatidylserine ⇌ CO2 + Diisoheptadecanoylphosphatidylethanolamine | cytosol | 4.1.1.65 | - | -
rxn10259_c0: isoheptadecanoyl-CDPdiacylglycerol:sn-glycerol-3-phosphate 3-phosphatidyltransferase | Glycerol-3-phosphate + CDP-1,2-diisoheptadecanoylglycerol ⇌ CMP + Diisoheptadecanoylphosphatidylglycerophosphate | cytosol | 2.7.8.5 | - | -
rxn10265_c0: isoheptadecanoyl-Phosphatidylglycerophosphate phosphohydrolase | H2O + Diisoheptadecanoylphosphatidylglycerophosphate → Phosphate + H+ + Diisoheptadecanoylphosphatidylglycerol | cytosol | 3.1.3.27 | - | -
rxn10238_c0: isoheptadecanoyl-phosphatidic acid phosphatase | H2O + 1,2-diisoheptadecanoyl-sn-glycerol 3-phosphate → Phosphate + H+ + 1,2-Diisoheptadecanoyl-sn-glycerol | cytosol | 3.1.3.4 | - | -
rxn10283_c0: isoheptadecanoyl-UDP-glucosyltransferase (monoglucosyl) | UDP-glucose + 1,2-Diisoheptadecanoyl-sn-glycerol ⇌ UDP + Monoglucosyl-1,2 diisoheptadecanoylglycerol | cytosol | - | - | -
rxn10274_c0: isoheptadecanoyl-UDP-glucosyltransferase (diglucosyl) | UDP-glucose + Monoglucosyl-1,2 diisoheptadecanoylglycerol ⇌ UDP + Diglucosyl-1,2 diisoheptadecanoylglycerol | cytosol | - | - | -
rxn10206_c0: anteisoheptadecanoyl-glycerol-3-phosphate O-acyltransferase | Glycerol-3-phosphate + fa12coa → CoA + 1-anteisoheptadecanoyl-sn-glycerol 3-phosphate | cytosol | 2.3.1.15 | - | -
rxn10215_c0: anteisoheptadecanoyl-1-acylglycerol-3-phosphate O-acyltransferase | fa12coa + 1-anteisoheptadecanoyl-sn-glycerol 3-phosphate → H+ + CoA + 1,2-dianteisoheptadecanoyl-sn-glycerol 3-phosphate | cytosol | 2.3.1.51 | - | -
rxn10221_c0: anteisoheptadecanoyl-phosphatidate cytidylyltransferase | CTP + 1,2-dianteisoheptadecanoyl-sn-glycerol 3-phosphate ⇌ PPi + H+ + CDP-1,2-dianteisoheptadecanoylglycerol | cytosol | 2.7.7.41 | - | -
rxn10227_c0: anteisoheptadecanoyl-CDPdiacylglycerol-serine O-phosphatidyltransferase | L-Serine + CDP-1,2-dianteisoheptadecanoylglycerol → 2 H+ + CMP + Dianteisoheptadecanoylphosphatidylserine | cytosol | 2.7.8.8 | - | -
rxn10233_c0: anteisoheptadecanoyl-phosphatidylserine decarboxylase | 2 H+ + Dianteisoheptadecanoylphosphatidylserine ⇌ CO2 + Dianteisoheptadecanoylphosphatidylethanolamine | cytosol | 4.1.1.65 | - | -
rxn10260_c0: anteisoheptadecanoyl-CDPdiacylglycerol:sn-glycerol-3-phosphate 3-phosphatidyltransferase | Glycerol-3-phosphate + CDP-1,2-dianteisoheptadecanoylglycerol ⇌ CMP + Dianteisoheptadecanoylphosphatidylglycerophosphate | cytosol | 2.7.8.5 | - | -
rxn10266_c0: anteisoheptadecanoyl-Phosphatidylglycerophosphate phosphohydrolase | H2O + Dianteisoheptadecanoylphosphatidylglycerophosphate → Phosphate + H+ + Dianteisoheptadecanoylphosphatidylglycerol | cytosol | 3.1.3.27 | - | -
rxn10239_c0: anteisoheptadecanoyl-phosphatidic acid phosphatase | H2O + 1,2-dianteisoheptadecanoyl-sn-glycerol 3-phosphate → Phosphate + H+ + 1,2-Dianteisoheptadecanoyl-sn-glycerol | cytosol | 3.1.3.4 | - | -
rxn10284_c0: anteisoheptadecanoyl-UDP-glucosyltransferase (monoglucosyl) | UDP-glucose + 1,2-Dianteisoheptadecanoyl-sn-glycerol ⇌ UDP + Monoglucosyl-1,2 dianteisoheptadecanoylglycerol | cytosol | - | - | -
rxn10275_c0: anteisoheptadecanoyl-UDP-glucosyltransferase (diglucosyl) | UDP-glucose + Monoglucosyl-1,2 dianteisoheptadecanoylglycerol ⇌ UDP + Diglucosyl-1,2 dianteisoheptadecanoylglycerol | cytosol | - | - | -
rxn10203_c0: myristoyl-glycerol-3-phosphate O-acyltransferase | Glycerol-3-phosphate + Myristoyl-CoA → CoA + 1-tetradecanoyl-sn-glycerol 3-phosphate | cytosol | 2.3.1.15 | - | -
rxn00610_c0: sn-glycerol-3-phosphate phosphohydrolase | H2O + Glycerol-3-phosphate → Phosphate + Glycerol | cytosol | 3.1.3.21 | - | -
rxn05159_c0: choline transport via ABC system | H2O [cytosol] + ATP [cytosol] + Choline [extracellular space] → Phosphate [cytosol] + H+ [cytosol] + ADP [cytosol] + Choline [cytosol] | several | - | CP011968_1_3142 or CP011968_1_945 | -
rxn05162_c0: D-galactose transport via ABC system | H2O [cytosol] + ATP [cytosol] + Galactose [extracellular space] → Phosphate [cytosol] + H+ [cytosol] + ADP [cytosol] + Galactose [cytosol] | several | - | CP011968_1_1526 or CP011968_1_2414 or CP011968_1_2852 or CP011968_1_3454 or CP011968_1_413 | -
rxn05566_c0: D-galactose transport in via proton symport | Galactose [extracellular space] + H+ [extracellular space] ⇌ H+ [cytosol] + Galactose [cytosol] | several | - | - | -
rxn11551_c0: galactitol:NAD+ 1-oxidoreductase | H+ + NADH + Galactose ⇌ NAD + Dulcose | cytosol | 1.1.1.21 | - | -
rxn02095_c0: Galactitol:NAD+ 2-oxidoreductase | NAD + Dulcose ⇌ H+ + NADH + D-Tagatose | cytosol | 1.1.1.16 | - | -
rxn02094_c0: ATP:D-tagatose 6-phosphotransferase | ATP + D-Tagatose → H+ + ADP + D-Tagatose 6-phosphate | cytosol | 2.7.1.101 | - | -
rxn11552_c0: galactitol:NADP+ 1-oxidoreductase | H+ + NADPH + Galactose ⇌ NADP + Dulcose | cytosol | 1.1.1.21 | - | -
rxn05165_c0: nonpolar-amino-acid-transporting ATPase | H2O [cytosol] + ATP [cytosol] + L-Proline [extracellular space] → Phosphate [cytosol] + H+ [cytosol] + ADP [cytosol] + L-Proline [cytosol] | several | 3.6.3.22 | CP011968_1_945 | -
rxn05638_c0: L-proline transport in via proton symport | L-Proline [extracellular space] + H+ [extracellular space] ⇌ H+ [cytosol] + L-Proline [cytosol] | several | - | - | -
rxn09188_c0: Proline dehydrogenase | FAD + L-Proline → FADH2 + 1-Pyrroline-5-carboxylate | cytosol | 2.6.1.92, 2.6.1.87 | - | -
rxn00503_c0: (S)-1-pyrroline-5-carboxylate:NAD+ oxidoreductase | 2 H2O + NAD + 1-Pyrroline-5-carboxylate → H+ + NADH + L-Glutamate | cytosol | 1.2.1.88 | - | -
rxn05167_c0: D-xylose transport via ABC system | H2O [cytosol] + ATP [cytosol] + Xylose [extracellular space] → Phosphate [cytosol] + H+ [cytosol] + ADP [cytosol] + Xylose [cytosol] | several | - | CP011968_1_1526 or CP011968_1_2414 or CP011968_1_2852 or CP011968_1_413 or CP011968_1_414 | -
rxn05671_c0: D-xylose transport in via proton symport | Xylose [extracellular space] + H+ [extracellular space] ⇌ H+ [cytosol] + Xylose [cytosol] | several | - | CP011968_1_37 | -
rxn05168_c0: nonpolar-amino-acid-transporting ATPase | H2O [cytosol] + ATP [cytosol] + L-Valine [extracellular space] → Phosphate [cytosol] + H+ [cytosol] + ADP [cytosol] + L-Valine [cytosol] | several | 3.6.3.22 | CP011968_1_2117 or CP011968_1_800 | -
rxn05242_c0: L-valine transport in via sodium symport | L-Valine [extracellular space] + Na+ [extracellular space] ⇌ L-Valine [cytosol] + Na+ [cytosol] | several | - | CP011968_1_1196 or CP011968_1_1197 | -
rxn05669_c0: L-valine transport in via proton symport | L-Valine [extracellular space] + H+ [extracellular space] ⇌ H+ [cytosol] + L-Valine [cytosol] | several | - | CP011968_1_1196 or CP011968_1_1197 | -
rxn05173_c0: L-arabinose transport via ABC system | H2O [cytosol] + ATP [cytosol] + L-Arabinose [extracellular space] → Phosphate [cytosol] + H+ [cytosol] + ADP [cytosol] + L-Arabinose [cytosol] | several | - | CP011968_1_1526 or CP011968_1_2414 or CP011968_1_2852 or CP011968_1_3454 | -
rxn01290_c0: L-Arabitol:NAD+ 1-oxidoreductase | NAD + L-Lyxitol ⇌ H+ + NADH + L-Arabinose | cytosol | 1.1.1.21 | - | -
rxn01291_c0: L-Arabitol:NADP+ 1-oxidoreductase | NADP + L-Lyxitol ⇌ H+ + NADPH + L-Arabinose | cytosol | 1.1.1.21 | - | -
rxn05500_c0: L-arabinose transport via proton symport | L-Arabinose [extracellular space] + H+ [extracellular space] ⇌ H+ [cytosol] + L-Arabinose [cytosol] | several | - | - | -
rxn05177_c0: thiamine transport via ABC system | H2O [cytosol] + ATP [cytosol] + Thiamin [extracellular space] → Phosphate [cytosol] + H+ [cytosol] + ADP [cytosol] + Thiamin [cytosol] | several | 7.6.2.p | CP011968_1_1920 | -
rxn00440_c0: ATP:thiamine diphosphotransferase | ATP + Thiamin → H+ + TPP + AMP | cytosol | 2.7.6.2 | - | -
rxn09657_c0: Thiamine transporter | Thiamin [extracellular space] + H+ [extracellular space] ⇌ H+ [cytosol] + Thiamin [cytosol] | several | - | - | -
rxn05181_c0: Glycine betaine transport via ABC system | H2O [cytosol] + ATP [cytosol] + BET [extracellular space] → Phosphate [cytosol] + H+ [cytosol] + ADP [cytosol] + BET [cytosol] | several | 3.A.1.12.- | CP011968_1_945 | -
rxn05188_c0: ferrichrome transport via ABC system | H2O [cytosol] + ATP [cytosol] + Ferrichrome [extracellular space] → Phosphate [cytosol] + H+ [cytosol] + ADP [cytosol] + Ferrichrome [cytosol] | several | - | - | -
rxn05195_c0: ATP phosphohydrolase (ferric-ion-transporting) | H2O [cytosol] + ATP [cytosol] + fe3 [extracellular space] → Phosphate [cytosol] + H+ [cytosol] + ADP [cytosol] + fe3 [cytosol] | several | 3.6.3.30, 7.2.2.e | CP011968_1_1083 or CP011968_1_2055 or CP011968_1_2780 or CP011968_1_2838 or CP011968_1_3324 or CP011968_1_427 | -